Unassigned in an organism or community that the file does not name
Subsystem of 148 (SBRG/bigg_models), a genome-scale metabolic model of an organism or community that the file does not name. It holds 28 reactions and 34 genes.

1. Aconitate isomerase (spontaneous) (ACONIs), EC 5.3.3.7
   trans-Aconitate ⇌ cis-Aconitate  (cytosol)
   Genes: none (spontaneous)

2. Trans-aconitate methyltransferase (ACONMT), EC 2.1.1.144
   trans-Aconitate + S-Adenosyl-L-methionine → S-Adenosyl-L-homocysteine + E-3-carboxy-2-pentenedioate 6-methyl ester  (cytosol)
   Genes: EcSMS35_1653

3. Apolipoprotein N-acyltransferase (phosphatidylethanolamine, periplasm) (ALPATE160pp)
   applipoprotein + phosphatidylethanolamine (dihexadecanoyl, n-C16:0) → 2-Acyl-sn-glycero-3-phosphoethanolamine (n-C16:0) + lipoprotein  (periplasm)
   Genes: EcSMS35_0678 and EcSMS35_1519

4. Apolipoprotein N-acyltransferase (phosphatidylglycerol, periplasm) (ALPATG160pp)
   applipoprotein + Phosphatidylglycerol (dihexadecanoyl, n-C16:0) → 2-Acyl-sn-glycero-3-phosphoglycerol (n-C16:0) + lipoprotein  (periplasm)
   Genes: EcSMS35_0678 and EcSMS35_1519

5. ATP maintenance requirement (ATPM), EC 3.6.1.15, 3.6.1.3, 3.6.1.5
   H2O + ATP → Phosphate + H+ + ADP  (cytosol)

6. Catalase (CAT), EC 1.11.1.21, 1.11.1.6
   2 Hydrogen peroxide → O2 + 2 H2O  (cytosol)
   Genes: EcSMS35_1459 or EcSMS35_4390 Closed in the default model.

7. Carbamate kinase (CBMKr), EC 2.7.2.2
   ATP + CO2 + Ammonium ⇌ 2 H+ + ADP + Carbamoyl phosphate  (cytosol)
   Genes: EcSMS35_0566 or EcSMS35_0353 or EcSMS35_3007

8. Choline dehydrogenase (CHOLD), EC 1.1.1, 1.1.1.1
   Choline + NAD+ → H+ + NADH + Betaine aldehyde  (cytosol)
   Genes: EcSMS35_0342

9. Betaine-aldehyde dehydrogenase (BETALDHx), EC 1.2.1.8
   NAD+ + Betaine aldehyde + H2O → 2 H+ + Glycine betaine + NADH  (cytosol)
   Genes: EcSMS35_0343

10. Betaine-aldehyde dehydrogenase (BETALDHy), EC 1.2.1.8
   NADP+ + Betaine aldehyde + H2O → Glycine betaine + 2 H+ + NADPH  (cytosol)
   Genes: EcSMS35_0343

11. Cyanide sulfurtransferase (CYANST), EC 2.8.1.1
   Hydrogen cyanide + Thiosulfate → H+ + Sulfite + Thiocyanate  (cytosol)
   Genes: EcSMS35_3705

12. DsbA protein reoxidation reaction (aerobic) (DSBAO1)
   Ubiquinone-8 [cytosol] + periplasmic protein disulfide isomerase I (reduced) [periplasm] → periplasmic protein disulfide isomerase I (oxidized) [periplasm] + Ubiquinol-8 [cytosol]
   Genes: EcSMS35_4241 and EcSMS35_1964

13. DsbA protein reoxidation reaction (anaerobic) (DSBAO2)
   Menaquinone 8 [cytosol] + periplasmic protein disulfide isomerase I (reduced) [periplasm] → periplasmic protein disulfide isomerase I (oxidized) [periplasm] + Menaquinol 8 [cytosol]
   Genes: EcSMS35_4241 and EcSMS35_1964

14. DsbC:glutathione thiotransferase (DSBCGT)
   protein disulfide isomerase II (oxidized) + 2 Reduced glutathione → protein disulfide isomerase II (reduced) + Oxidized glutathione  (periplasm)
   Genes: EcSMS35_3026

15. DsbD reductase (DSBDR)
   Reduced thioredoxin + fused thiol:disulfide interchange protein (oxidized) → Oxidized thioredoxin + fused thiol:disulfide interchange protein (reduced)  (cytosol)
   Genes: (EcSMS35_4605 and EcSMS35_2735) or (EcSMS35_4605 and EcSMS35_4145)

16. DsbG:glutathione thiotransferase (DSBGGT)
   periplasmic disulfide isomerase/thiol-disulphide oxidase (oxidized) + 2 Reduced glutathione → periplasmic disulfide isomerase/thiol-disulphide oxidase (reduced) + Oxidized glutathione  (periplasm)
   Genes: EcSMS35_0625

17. Flavodoxin reductase (NADPH) (FLDR2)
   2 flavodoxin semi oxidized + NADPH → NADP+ + H+ + 2 Flavodoxin reduced  (cytosol)
   Genes: (EcSMS35_0706 and EcSMS35_4364) or (EcSMS35_3028 and EcSMS35_4364)

18. Glutaredoxin reductase (GRXR), EC 1.8.4.2
   glutaredoxin (oxidized) + 2 Reduced glutathione → Oxidized glutathione + glutaredoxin (reduced)  (cytosol)
   Genes: EcSMS35_2065 or EcSMS35_3947 or EcSMS35_1544 or EcSMS35_0876

19. Glutathione peridoxase (GTHPi), EC 1.11.1.9
   Hydrogen peroxide + 2 Reduced glutathione → 2 H2O + Oxidized glutathione  (cytosol)
   Genes: EcSMS35_1480

20. HCO3 equilibration reaction (HCO3E), EC 4.2.1.1
   CO2 + H2O ⇌ Bicarbonate + H+  (cytosol)
   Genes: EcSMS35_0136 or EcSMS35_0370

21. Oxamate transcarbamoylase (OXAMTC), EC 2.1.3.5
   Phosphate + Oxalureate → Oxamate + Carbamoyl phosphate  (cytosol)

22. Phosphonate hydrogenase (periplasm) (PPTHpp)
   H2O + Phosphonate → Phosphate + H2  (periplasm)
   Genes: EcSMS35_0413

23. Selenophosphate synthase (SELNPS), EC 2.7.9.3
   ATP + Selenide + H2O → Phosphate + Selenophosphate + AMP  (cytosol)
   Genes: EcSMS35_1427

24. Superoxide dismutase (SPODM), EC 1.15.1.1
   2 H+ + 2 Superoxide anion → O2 + Hydrogen peroxide  (cytosol)
   Genes: EcSMS35_4300 or EcSMS35_1542 Closed in the default model.

25. Superoxide dismutase (SPODMpp), EC 1.15.1.1
   2 Superoxide anion + 2 H+ → Hydrogen peroxide + O2  (periplasm)
   Genes: EcSMS35_1552 Closed in the default model.

26. Hydrogen peroxide reductase (thioredoxin) (THIORDXi), EC 1.11.1.15, 1.11.1.16
   Hydrogen peroxide + Reduced thioredoxin → 2 H2O + Oxidized thioredoxin  (cytosol)
   Genes: (EcSMS35_2627 and EcSMS35_4145) or (EcSMS35_2627 and EcSMS35_2735) or EcSMS35_1480

27. Uricase (URIC), EC 1.7.3.3
   O2 + Urate + 2 H2O → Allantoin + CO2 + Hydrogen peroxide  (cytosol)

28. Flavodoxin reductase (NADPH) (FLDR), EC 1.19.1.1, 1.19.1.
   flavodoxin-oxidized + NADPH + H+ → NADP+ + flavodoxin-reduced  (cytosol)
   Genes: (EcSMS35_0706 and EcSMS35_4364) or (EcSMS35_3028 and EcSMS35_4364)